One subsystem of iAF1260b (SBRG/bigg_models_data), a genome-scale metabolic model of Escherichia coli str. K-12 substr. MG1655: 303 reactions and 231 genes (part 2 of 2).
The model file names no subsystems; reactions are grouped by the subsystem or pathway that their identifiers have in BiGG, VMH, KEGG or MetaCyc, so a group may be only a fragment of its pathway.

- ATP [cytosol] + H2O [cytosol] + L-Histidine [periplasm] -> ADP [cytosol] + H+ [cytosol] + L-Histidine [cytosol] + Phosphate [cytosol]. L-histidine transport via ABC system (periplasm) (EC 3.6.3.21), encoded by hisJ and hisQ and hisM and hisP.
- H+ [periplasm] + L-Histidine [periplasm] <-> H+ [cytosol] + L-Histidine [cytosol]. L-histidine reversible transport via proton symport (periplasm), encoded by aroP.
- H+ [periplasm] + L-Homoserine [cytosol] -> H+ [cytosol] + L-Homoserine [periplasm]. L-homoserineserine efflux via proton symport, encoded by rhtA or rhtB.
- 3-(3-hydroxy-phenyl)propionate [periplasm] + H+ [periplasm] <-> 3-(3-hydroxy-phenyl)propionate [cytosol] + H+ [cytosol]. _3-(3-hydroxyphenyl)propionate transport via proton symport, reversible (periplasm), encoded by mhpT.
- Hypoxanthine [periplasm] <-> Hypoxanthine [cytosol]. Hypoxanthine transport (periplasm), no gene assigned.
- H+ [periplasm] + L-Idonate [periplasm] <-> H+ [cytosol] + L-Idonate [cytosol]. L-idonate transport via proton symport, reversible (periplasm) (EC 3.6.3), encoded by idnT.
- ATP [cytosol] + H2O [cytosol] + L-Isoleucine [periplasm] -> ADP [cytosol] + H+ [cytosol] + L-Isoleucine [cytosol] + Phosphate [cytosol]. L-isoleucine transport via ABC system (periplasm), encoded by livG and livF and livH and livJ and livM.
- H+ [periplasm] + L-Isoleucine [periplasm] <-> H+ [cytosol] + L-Isoleucine [cytosol]. L-isoleucine reversible transport via proton symport (periplasm), encoded by brnQ.
- myo-Inositol [periplasm] + Sodium [periplasm] -> myo-Inositol [cytosol] + Sodium [cytosol]. Na+/myo-inositol symporter (periplasm), encoded by yidK.
- H+ [periplasm] + Inosine [periplasm] -> H+ [cytosol] + Inosine [cytosol]. inosine transport in via proton symport (periplasm), encoded by nupG.
- ATP [cytosol] + H2O [cytosol] + Isethionic acid [periplasm] -> ADP [cytosol] + H+ [cytosol] + Isethionic acid [cytosol] + Phosphate [cytosol]. isethionate transport via ABC system (periplasm), encoded by (tauC and tauA and tauB) or (ssuB and ssuC and ssuA).
- ATP [cytosol] + H2O [cytosol] + KDO(2)-lipid IV(A) [cytosol] -> ADP [cytosol] + H+ [cytosol] + KDO(2)-lipid IV(A) [periplasm] + Phosphate [cytosol]. KDO(2)-lipid IV A transport via ABC system (periplasm), encoded by msbA.
- ATP [cytosol] + H2O [cytosol] + L-Leucine [periplasm] -> ADP [cytosol] + H+ [cytosol] + L-Leucine [cytosol] + Phosphate [cytosol]. L-leucine transport via ABC system (periplasm), encoded by (livG and livF and livH and livK and livM) or (livG and livF and livH and livJ and livM).
- H+ [periplasm] + L-Leucine [periplasm] <-> H+ [cytosol] + L-Leucine [cytosol]. L-leucine reversible transport via proton symport (periplasm), encoded by brnQ.
- H+ [periplasm] + L-Lyxose [periplasm] -> H+ [cytosol] + L-Lyxose [cytosol]. L-Lyxose transport via proton symport (periplasm), encoded by rhaT.
- H+ [periplasm] + L-Lactate [periplasm] <-> H+ [cytosol] + L-Lactate [cytosol]. L-lactate reversible transport via proton symport (periplasm), encoded by lldP or glcA.
- 2 H+ [periplasm] + D-Malate [periplasm] -> 2 H+ [cytosol] + D-Malate [cytosol]. D-Malate transport via proton symport (2 H) (periplasm), encoded by dctA.
- ATP [cytosol] + H2O [cytosol] + Maltohexaose [periplasm] -> ADP [cytosol] + H+ [cytosol] + Maltohexaose [cytosol] + Phosphate [cytosol]. maltohexaose transport via ABC system (periplasm), encoded by malK and malG and malF and malE.
- ATP [cytosol] + H2O [cytosol] + Maltopentaose [periplasm] -> ADP [cytosol] + H+ [cytosol] + Maltopentaose [cytosol] + Phosphate [cytosol]. maltopentaose transport via ABC system (periplasm), encoded by malG and malK and malF and malE.
- ATP [cytosol] + H2O [cytosol] + Maltotriose [periplasm] -> ADP [cytosol] + H+ [cytosol] + Maltotriose [cytosol] + Phosphate [cytosol]. Maltotriose transport via ABC system (periplasm) (EC 3.6.3), encoded by malG and malK and malF and malE.
- ATP [cytosol] + H2O [cytosol] + Maltotetraose [periplasm] -> ADP [cytosol] + H+ [cytosol] + Maltotetraose [cytosol] + Phosphate [cytosol]. maltotetraose transport via ABC system (periplasm) (EC 3.6.3), encoded by malK and malG and malF and malE.
- ATP [cytosol] + H2O [cytosol] + Maltose [periplasm] -> ADP [cytosol] + H+ [cytosol] + Maltose [cytosol] + Phosphate [cytosol]. maltose transport via ABC system (periplasm) (EC 3.6.3.19), encoded by malG and malK and malF and malE.
- Maltose [periplasm] + Phosphoenolpyruvate [cytosol] -> Maltose 6'-phosphate [cytosol] + Pyruvate [cytosol]. maltose transport via PEP:Pyr PTS (periplasm), encoded by ptsH and malX and crr and ptsI.
- D-Mannose 6-phosphate [periplasm] + 2 Phosphate [cytosol] -> D-Mannose 6-phosphate [cytosol] + 2 Phosphate [periplasm]. Mannose-6-phosphate transport via phosphate antiport (periplasm), encoded by uhpT.
- 2(alpha-D-Mannosyl)-D-glycerate [periplasm] + Phosphoenolpyruvate [cytosol] -> 2(alpha-D-Mannosyl-6-phosphate)-D-glycerate [cytosol] + Pyruvate [cytosol]. _2-O-alpha-mannosyl-D-glycerate transport via PEP:Pyr PTS (periplasm), encoded by ptsH and ptsI and mngA.
- D-Mannose [periplasm] + Phosphoenolpyruvate [cytosol] -> D-Mannose 6-phosphate [cytosol] + Pyruvate [cytosol]. D-mannose transport via PEP:Pyr PTS (periplasm), encoded by ptsH and ptsI and manY and manX and manZ.
- ATP [cytosol] + H2O [cytosol] + D-Methionine [periplasm] -> ADP [cytosol] + H+ [cytosol] + D-Methionine [cytosol] + Phosphate [cytosol]. D-methionine transport via ABC system (periplasm), encoded by metQ and metN and metI.
- ATP [cytosol] + H2O [cytosol] + L-Methionine Sulfoxide [periplasm] -> ADP [cytosol] + H+ [cytosol] + L-Methionine Sulfoxide [cytosol] + Phosphate [cytosol]. L-methionine S-oxide transport via ABC system (periplasm), no gene assigned.
- ATP [cytosol] + H2O [cytosol] + L-methionine-R-sulfoxide [periplasm] -> ADP [cytosol] + H+ [cytosol] + L-methionine-R-sulfoxide [cytosol] + Phosphate [cytosol]. L-methionine R-oxide transport via ABC system (periplasm), no gene assigned.
- ATP [cytosol] + H2O [cytosol] + L-Methionine [periplasm] -> ADP [cytosol] + H+ [cytosol] + L-Methionine [cytosol] + Phosphate [cytosol]. L-methionine transport via ABC system (periplasm), encoded by metQ and metN and metI.
- H+ [periplasm] + S-Methyl-L-methionine [periplasm] -> H+ [cytosol] + S-Methyl-L-methionine [cytosol]. S-methylmethionine permease (periplasm), encoded by mmuP.
- D-Mannitol [periplasm] + Phosphoenolpyruvate [cytosol] -> D-Mannitol 1-phosphate [cytosol] + Pyruvate [cytosol]. mannitol transport via PEP:Pyr PTS (periplasm), encoded by ptsH and ptsI and mtlA.
- H+ [periplasm] + Mn2+ [periplasm] -> H+ [cytosol] + Mn2+ [cytosol]. manganese (Mn+2) transport in via proton symport (periplasm), encoded by mntH.
- ATP [cytosol] + H2O [cytosol] + methanesulfonate [periplasm] -> ADP [cytosol] + H+ [cytosol] + methanesulfonate [cytosol] + Phosphate [cytosol]. methanesulfonate transport via ABC system (periplasm), encoded by ssuB and ssuC and ssuA.
- Nicotinate [periplasm] -> Nicotinate [cytosol]. Nicotinic acid uptake (periplasm), no gene assigned.
- NMN [periplasm] -> NMN [cytosol]. NMN permease (periplasm), encoded by pnuC.
- H2O [cytosol] + NMN [periplasm] -> H+ [cytosol] + Nicotinamide [cytosol] + alpha-D-Ribose 5-phosphate [cytosol]. NMN transport via NMN glycohydrolase (periplasm) (EC 3.2.2.14), no gene assigned.
- 2 H+ [periplasm] + Orotate [periplasm] -> 2 H+ [cytosol] + Orotate [cytosol]. Orotate transport via proton symport (2 H) (periplasm), encoded by dctA.
- ATP [cytosol] + H2O [cytosol] + 1,2-didodecanoyl-sn-glycerol 3-phosphate [cytosol] -> ADP [cytosol] + H+ [cytosol] + 1,2-didodecanoyl-sn-glycerol 3-phosphate [periplasm] + Phosphate [cytosol]. phosphatidate transport via ABC system (n-C12:0, periplasm), encoded by msbA.
- ATP [cytosol] + H2O [cytosol] + 1,2-ditetradecanoyl-sn-glycerol 3-phosphate [cytosol] -> ADP [cytosol] + H+ [cytosol] + 1,2-ditetradecanoyl-sn-glycerol 3-phosphate [periplasm] + Phosphate [cytosol]. phosphatidate transport via ABC system (n-C14:0, periplasm), encoded by msbA.
- ATP [cytosol] + H2O [cytosol] + 1,2-ditetradec-7-enoyl-sn-glycerol 3-phosphate [cytosol] -> ADP [cytosol] + H+ [cytosol] + 1,2-ditetradec-7-enoyl-sn-glycerol 3-phosphate [periplasm] + Phosphate [cytosol]. phosphatidate transport via ABC system (n-C14:1, periplasm), encoded by msbA.
- ATP [cytosol] + H2O [cytosol] + 1,2-dihexadecanoyl-sn-glycerol 3-phosphate [cytosol] -> ADP [cytosol] + H+ [cytosol] + 1,2-dihexadecanoyl-sn-glycerol 3-phosphate [periplasm] + Phosphate [cytosol]. phosphatidate transport via ABC system (n-C16:0, periplasm), encoded by msbA.
- ATP [cytosol] + H2O [cytosol] + 1,2-dihexadec-9-enoyl-sn-glycerol 3-phosphate [cytosol] -> ADP [cytosol] + H+ [cytosol] + 1,2-dihexadec-9-enoyl-sn-glycerol 3-phosphate [periplasm] + Phosphate [cytosol]. phosphatidate transport via ABC system (n-C16:1, periplasm), encoded by msbA.
- ATP [cytosol] + H2O [cytosol] + 1,2-dioctadecanoyl-sn-glycerol 3-phosphate [cytosol] -> ADP [cytosol] + H+ [cytosol] + 1,2-dioctadecanoyl-sn-glycerol 3-phosphate [periplasm] + Phosphate [cytosol]. phosphatidate transport via ABC system (n-C18:0, periplasm), encoded by msbA.
- ATP [cytosol] + H2O [cytosol] + 1,2-dioctadec-11-enoyl-sn-glycerol 3-phosphate [cytosol] -> ADP [cytosol] + H+ [cytosol] + 1,2-dioctadec-11-enoyl-sn-glycerol 3-phosphate [periplasm] + Phosphate [cytosol]. phosphatidate transport via ABC system (n-C18:1, periplasm), encoded by msbA.
- H+ [periplasm] + Phenylacetaldehyde [periplasm] <-> H+ [cytosol] + Phenylacetaldehyde [cytosol]. phenylacetaldehyde reversible transport via proton symport (periplasm), no gene assigned.
- ATP [cytosol] + H2O [cytosol] + phosphatidylethanolamine (didodecanoyl, n-C12:0) [cytosol] -> ADP [cytosol] + H+ [cytosol] + phosphatidylethanolamine (didodecanoyl, n-C12:0) [periplasm] + Phosphate [cytosol]. phosphatidylethanolamine transport via ABC system (n-C12:0, periplasm), encoded by msbA.
- ATP [cytosol] + H2O [cytosol] + phosphatidylethanolamine (ditetradecanoyl, n-C14:0) [cytosol] -> ADP [cytosol] + H+ [cytosol] + phosphatidylethanolamine (ditetradecanoyl, n-C14:0) [periplasm] + Phosphate [cytosol]. phosphatidylethanolamine transport via ABC system (n-C14:0, periplasm), encoded by msbA.
- ATP [cytosol] + H2O [cytosol] + phosphatidylethanolamine (ditetradec-7-enoyl, n-C14:1) [cytosol] -> ADP [cytosol] + H+ [cytosol] + phosphatidylethanolamine (ditetradec-7-enoyl, n-C14:1) [periplasm] + Phosphate [cytosol]. phosphatidylethanolamine transport via ABC system (n-C14:1, periplasm), encoded by msbA.
- ATP [cytosol] + H2O [cytosol] + phosphatidylethanolamine (dihexadecanoyl, n-C16:0) [cytosol] -> ADP [cytosol] + H+ [cytosol] + phosphatidylethanolamine (dihexadecanoyl, n-C16:0) [periplasm] + Phosphate [cytosol]. phosphatidylethanolamine transport via ABC system (n-C16:0, periplasm), encoded by msbA.
- ATP [cytosol] + H2O [cytosol] + phosphatidylethanolamine (dihexadec-9enoyl, n-C16:1) [cytosol] -> ADP [cytosol] + H+ [cytosol] + phosphatidylethanolamine (dihexadec-9enoyl, n-C16:1) [periplasm] + Phosphate [cytosol]. phosphatidylethanolamine transport via ABC system (n-C16:1, periplasm), encoded by msbA.
- ATP [cytosol] + H2O [cytosol] + phosphatidylethanolamine (dioctadecanoyl, n-C18:0) [cytosol] -> ADP [cytosol] + H+ [cytosol] + phosphatidylethanolamine (dioctadecanoyl, n-C18:0) [periplasm] + Phosphate [cytosol]. phosphatidylethanolamine transport via ABC system (n-C18:0, periplasm), encoded by msbA.
- ATP [cytosol] + H2O [cytosol] + phosphatidylethanolamine (dioctadec-11-enoyl, n-C18:1) [cytosol] -> ADP [cytosol] + H+ [cytosol] + phosphatidylethanolamine (dioctadec-11-enoyl, n-C18:1) [periplasm] + Phosphate [cytosol]. phosphatidylethanolamine transport via ABC system (n-C18:1, periplasm), encoded by msbA.
- ATP [cytosol] + H2O [cytosol] + Phosphatidylglycerol (didodecanoyl, n-C12:0) [cytosol] -> ADP [cytosol] + H+ [cytosol] + Phosphatidylglycerol (didodecanoyl, n-C12:0) [periplasm] + Phosphate [cytosol]. phosphatidylglycerol transport via ABC system (n-C12:0, periplasm), encoded by msbA.
- ATP [cytosol] + H2O [cytosol] + Phosphatidylglycerol (ditetradecanoyl, n-C14:0) [cytosol] -> ADP [cytosol] + H+ [cytosol] + Phosphatidylglycerol (ditetradecanoyl, n-C14:0) [periplasm] + Phosphate [cytosol]. phosphatidylglycerol transport via ABC system (n-C14:0, periplasm), encoded by msbA.
- ATP [cytosol] + H2O [cytosol] + Phosphatidylglycerol (ditetradec-7-enoyl, n-C14:1) [cytosol] -> ADP [cytosol] + H+ [cytosol] + Phosphatidylglycerol (ditetradec-7-enoyl, n-C14:1) [periplasm] + Phosphate [cytosol]. phosphatidylglycerol transport via ABC system (n-C14:1, periplasm), encoded by msbA.
- ATP [cytosol] + H2O [cytosol] + Phosphatidylglycerol (dihexadecanoyl, n-C16:0) [cytosol] -> ADP [cytosol] + H+ [cytosol] + Phosphatidylglycerol (dihexadecanoyl, n-C16:0) [periplasm] + Phosphate [cytosol]. phosphatidylglycerol transport via ABC system (n-C16:0, periplasm), encoded by msbA.
- ATP [cytosol] + H2O [cytosol] + Phosphatidylglycerol (dihexadec-9-enoyl, n-C16:1) [cytosol] -> ADP [cytosol] + H+ [cytosol] + Phosphatidylglycerol (dihexadec-9-enoyl, n-C16:1) [periplasm] + Phosphate [cytosol]. phosphatidylglycerol transport via ABC system (n-C16:1, periplasm), encoded by msbA.
- ATP [cytosol] + H2O [cytosol] + Phosphatidylglycerol (dioctadecanoyl, n-C18:0) [cytosol] -> ADP [cytosol] + H+ [cytosol] + Phosphatidylglycerol (dioctadecanoyl, n-C18:0) [periplasm] + Phosphate [cytosol]. phosphatidylglycerol transport via ABC system (n-C18:0, periplasm), encoded by msbA.
- ATP [cytosol] + H2O [cytosol] + Phosphatidylglycerol (dioctadec-11-enoyl, n-C18:1) [cytosol] -> ADP [cytosol] + H+ [cytosol] + Phosphatidylglycerol (dioctadec-11-enoyl, n-C18:1) [periplasm] + Phosphate [cytosol]. phosphatidylglycerol transport via ABC system (n-C18:1, periplasm), encoded by msbA.
- ATP [cytosol] + H2O [cytosol] + Phosphatidylglycerophosphate (didodecanoyl, n-C12:0) [cytosol] -> ADP [cytosol] + H+ [cytosol] + Phosphatidylglycerophosphate (didodecanoyl, n-C12:0) [periplasm] + Phosphate [cytosol]. phosphatidylglycerophosphate transport via ABC system (n-C12:0, periplasm), encoded by msbA.
- ATP [cytosol] + H2O [cytosol] + Phosphatidylglycerophosphate (ditetradecanoyl, n-C14:0) [cytosol] -> ADP [cytosol] + H+ [cytosol] + Phosphatidylglycerophosphate (ditetradecanoyl, n-C14:0) [periplasm] + Phosphate [cytosol]. phosphatidylglycerophosphate transport via ABC system (n-C14:0, periplasm), encoded by msbA.
- ATP [cytosol] + H2O [cytosol] + Phosphatidylglycerophosphate (ditetradec-7-enoyl, n-C14:1) [cytosol] -> ADP [cytosol] + H+ [cytosol] + Phosphatidylglycerophosphate (ditetradec-7-enoyl, n-C14:1) [periplasm] + Phosphate [cytosol]. phosphatidylglycerophosphate transport via ABC system (n-C14:1, periplasm), encoded by msbA.
- ATP [cytosol] + H2O [cytosol] + Phosphatidylglycerophosphate (dihexadecanoyl, n-C16:0) [cytosol] -> ADP [cytosol] + H+ [cytosol] + Phosphatidylglycerophosphate (dihexadecanoyl, n-C16:0) [periplasm] + Phosphate [cytosol]. phosphatidylglycerophosphate transport via ABC system (n-C16:0, periplasm), encoded by msbA.
- ATP [cytosol] + H2O [cytosol] + Phosphatidylglycerophosphate (dihexadec-9-enoyl, n-C16:1) [cytosol] -> ADP [cytosol] + H+ [cytosol] + Phosphatidylglycerophosphate (dihexadec-9-enoyl, n-C16:1) [periplasm] + Phosphate [cytosol]. phosphatidylglycerophosphate transport via ABC system (n-C16:1, periplasm), encoded by msbA.
- ATP [cytosol] + H2O [cytosol] + Phosphatidylglycerophosphate (dioctadecanoyl, n-C18:0) [cytosol] -> ADP [cytosol] + H+ [cytosol] + Phosphatidylglycerophosphate (dioctadecanoyl, n-C18:0) [periplasm] + Phosphate [cytosol]. phosphatidylglycerophosphate transport via ABC system (n-C18:0, periplasm), encoded by msbA.
- ATP [cytosol] + H2O [cytosol] + Phosphatidylglycerophosphate (dioctadec-11-enoyl, n-C18:1) [cytosol] -> ADP [cytosol] + H+ [cytosol] + Phosphatidylglycerophosphate (dioctadec-11-enoyl, n-C18:1) [periplasm] + Phosphate [cytosol]. phosphatidylglycerophosphate transport via ABC system (n-C18:1, periplasm), encoded by msbA.
- ATP [cytosol] + H2O [cytosol] + Protoheme [cytosol] -> ADP [cytosol] + H+ [cytosol] + Protoheme [periplasm] + Phosphate [cytosol]. protoheme transport via ABC system (periplasm) (EC 3.6.3.41), encoded by ccmA and ccmC and ccmB.
- H+ [periplasm] + L-Phenylalanine [periplasm] <-> H+ [cytosol] + L-Phenylalanine [cytosol]. L-phenylalanine reversible transport via proton symport (periplasm), encoded by aroP or pheP.
- Sodium [periplasm] + (R)-Pantothenate [periplasm] -> Sodium [cytosol] + (R)-Pantothenate [cytosol]. Pantothenate sodium symporter (periplasm), encoded by panF.
- Propanal [cytosol] <-> Propanal [periplasm]. propanal transport via channel (periplasm), no gene assigned.
- Sodium [periplasm] + Propionate (n-C3:0) [periplasm] -> Sodium [cytosol] + Propionate (n-C3:0) [cytosol]. Na+/Propionate symporter (periplasm), encoded by putP.
- H+ [periplasm] + Phenylpropanoate [periplasm] <-> H+ [cytosol] + Phenylpropanoate [cytosol]. _3-phenylpropionate transport via proton symport, reversible (periplasm), encoded by hcaT.
- ATP [cytosol] + H2O [cytosol] + L-Prolinylglycine [periplasm] -> ADP [cytosol] + H+ [cytosol] + Phosphate [cytosol] + L-Prolinylglycine [cytosol]. L-Prolinylglycine (Pro-Gly) transport via ABC system (periplasm), encoded by dppB and dppF and dppD and dppC and dppA.
- ATP [cytosol] + H2O [cytosol] + L-Proline [periplasm] -> ADP [cytosol] + H+ [cytosol] + Phosphate [cytosol] + L-Proline [cytosol]. L-proline transport via ABC system (periplasm), encoded by proX and proV and proW.
- H+ [periplasm] + L-Proline [periplasm] <-> H+ [cytosol] + L-Proline [cytosol]. L-proline reversible transport via proton symport (periplasm), encoded by proP.
- Sodium [periplasm] + L-Proline [periplasm] -> Sodium [cytosol] + L-Proline [cytosol]. Na+/Proline-L symporter (periplasm), encoded by putP.
- H+ [periplasm] + psicoselysine [periplasm] -> H+ [cytosol] + psicoselysine [cytosol]. psicoselysine transport via proton symport (periplasm), encoded by frlA.
- ATP [cytosol] + H2O [cytosol] + Putrescine [periplasm] -> ADP [cytosol] + H+ [cytosol] + Phosphate [cytosol] + Putrescine [cytosol]. putrescine transport via ABC system (periplasm) (EC 3.6.3.31), encoded by (potD and potC and potB and potA) or (ydcV and ydcU and ydcS and ydcT) or (potI and potG and potH and potF).
- Ornithine [cytosol] + Putrescine [periplasm] <-> Ornithine [periplasm] + Putrescine [cytosol]. putrescine/ornithine antiporter (periplasm), encoded by potE.
- L-Arginine [periplasm] + Ornithine [cytosol] <-> L-Arginine [cytosol] + Ornithine [periplasm]. arginine/ornithine antiporter (periplasm), encoded by ydgI.
- Agmatine [cytosol] + L-Arginine [periplasm] <-> Agmatine [periplasm] + L-Arginine [cytosol]. Arginine/agmatine antiport (periplasm), encoded by adiC.
- L-Arginine [cytosol] + H+ [periplasm] -> L-Arginine [periplasm] + H+ [cytosol]. L-arginine transport out via proton antiport (cytoplasm to periplasm), encoded by argO.
- L-Arginine [periplasm] + ATP [cytosol] + H2O [cytosol] -> ADP [cytosol] + L-Arginine [cytosol] + H+ [cytosol] + Phosphate [cytosol]. L-arginine transport via ABC system (periplasm) (EC 3.6.3.21), encoded by (artJ and artM and artI and artP and artQ) or (argT and hisQ and hisM and hisP).
- ATP [cytosol] + H2O [cytosol] + Ornithine [periplasm] -> ADP [cytosol] + H+ [cytosol] + Ornithine [cytosol] + Phosphate [cytosol]. ornithine transport via ABC system (periplasm) (EC 3.6.3.21), encoded by argT and hisQ and hisM and hisP.
- H+ [periplasm] + Putrescine [periplasm] -> H+ [cytosol] + Putrescine [cytosol]. putrescine transport in via proton symport, encoded by potE or puuP.
- ATP [cytosol] + H2O [cytosol] + D-Ribose [periplasm] -> ADP [cytosol] + H+ [cytosol] + Phosphate [cytosol] + D-Ribose [cytosol]. D-ribose transport via ABC system (periplasm) (EC 3.6.3.17), encoded by (yjfF and ytfR and ytfQ and ytfT) or (alsA and alsC and alsB) or (rbsC and rbsA and rbsD and rbsB).
- H+ [periplasm] + L-Rhamnose [periplasm] -> H+ [cytosol] + L-Rhamnose [cytosol]. L-rhamnose transport via proton symport (periplasm), encoded by rhaT.
- Phosphoenolpyruvate [cytosol] + D-Sorbitol [periplasm] -> Pyruvate [cytosol] + D-Sorbitol 6-phosphate [cytosol]. D-sorbitol transport via PEP:Pyr PTS (periplasm), encoded by ptsH and srlE and srlA and ptsI and srlB.
- H+ [periplasm] + L-Serine [periplasm] <-> H+ [cytosol] + L-Serine [cytosol]. L-serine reversible transport via proton symport (periplasm), encoded by sdaC or tdcC.
- Sodium [periplasm] + L-Serine [periplasm] -> Sodium [cytosol] + L-Serine [cytosol]. L-serine via sodium symport (periplasm), encoded by sstT.
- H+ [periplasm] + Shikimate [periplasm] -> H+ [cytosol] + Shikimate [cytosol]. shikimate transport in via proton symport (periplasm), encoded by shiA.
- ATP [cytosol] + H2O [cytosol] + Spermidine [periplasm] -> ADP [cytosol] + H+ [cytosol] + Phosphate [cytosol] + Spermidine [cytosol]. spermidine transport via ABC system (periplasm) (EC 3.6.3.31), encoded by (ydcU and ydcV and ydcS and ydcT) or (potD and potC and potB and potA).
- Phosphoenolpyruvate [cytosol] + Sucrose [periplasm] -> Pyruvate [cytosol] + Sucrose 6-phosphate [cytosol]. sucrose transport via PEP:Pyr  (periplasm), encoded by ptsH and murP and crr and ptsI.
- ATP [cytosol] + H2O [cytosol] + sulfoacetate [periplasm] -> ADP [cytosol] + H+ [cytosol] + Phosphate [cytosol] + sulfoacetate [cytosol]. sulfoacetate transport via ABC system (periplasm), encoded by ssuB and ssuA and ssuC.
- ATP [cytosol] + H2O [cytosol] + Taurine [periplasm] -> ADP [cytosol] + H+ [cytosol] + Phosphate [cytosol] + Taurine [cytosol]. taurine transport via ABC system (periplasm) (EC 3.6.3.36), encoded by tauC and tauA and tauB.
- protein disulfide isomerase II (oxidized) [periplasm] + fused thiol:disulfide interchange protein (reduced) [cytosol] -> protein disulfide isomerase II (reduced) [periplasm] + fused thiol:disulfide interchange protein (oxidized) [cytosol]. thiol:disulfide reductase (DsbC), encoded by dsbC and dsbD.
- fused thiol:disulfide interchange protein (reduced) [cytosol] + periplasmic disulfide isomerase/thiol-disulphide oxidase (oxidized) [periplasm] -> fused thiol:disulfide interchange protein (oxidized) [cytosol] + periplasmic disulfide isomerase/thiol-disulphide oxidase (reduced) [periplasm]. thiol:disulfide reductase (DsbG), encoded by dsbD and dsbG.
- H+ [periplasm] + Thymidine [periplasm] -> H+ [cytosol] + Thymidine [cytosol]. thymidine transport in via proton symport (periplasm), encoded by nupG or nupC.
- ATP [cytosol] + H2O [cytosol] + Thiamin [periplasm] -> ADP [cytosol] + H+ [cytosol] + Phosphate [cytosol] + Thiamin [cytosol]. thiamine transport via ABC system (periplasm), encoded by thiQ and thiP and thiB.
- H+ [periplasm] + Thymine [cytosol] -> H+ [cytosol] + Thymine [periplasm]. thymine transport out via proton antiport (periplasm), no gene assigned.
- Phosphoenolpyruvate [cytosol] + Trehalose [periplasm] -> Pyruvate [cytosol] + alpha,alpha'-Trehalose 6-phosphate [cytosol]. trehalose transport via PEP:Pyr PTS (periplasm) (EC 2.7.1.69), encoded by ptsH and crr and ptsI and treB.
- H+ [periplasm] + L-Tryptophan [periplasm] <-> H+ [cytosol] + L-Tryptophan [cytosol]. L-tryptophan reversible transport via proton symport (periplasm), encoded by aroP or tnaB or mtr.
- H+ [periplasm] + L-Tyrosine [periplasm] <-> H+ [cytosol] + L-Tyrosine [cytosol]. L-tyrosine reversible transport via proton symport (periplasm), encoded by tyrP or pheP or aroP.
- H+ [periplasm] + Uracil [periplasm] -> H+ [cytosol] + Uracil [cytosol]. uracil transport in via proton symport (periplasm), encoded by uraA.
- Urea [periplasm] <-> Urea [cytosol]. Urea transport via facilitate diffusion (periplasm), encoded by glpF.
- H+ [periplasm] + Uridine [periplasm] -> H+ [cytosol] + Uridine [cytosol]. uridine transport in via proton symport (periplasm), encoded by nupG or nupC.
- ATP [cytosol] + H2O [cytosol] + L-Valine [periplasm] -> ADP [cytosol] + H+ [cytosol] + Phosphate [cytosol] + L-Valine [cytosol]. L-valine transport via ABC system (periplasm), encoded by livG and livF and livJ and livH and livM.
- H+ [periplasm] + L-Valine [periplasm] <-> H+ [cytosol] + L-Valine [cytosol]. L-valine reversible transport via proton symport (periplasm), encoded by brnQ.
- H+ [periplasm] + Xanthine [periplasm] -> H+ [cytosol] + Xanthine [cytosol]. xanthine transport in via proton symport (periplasm), encoded by xanP.
- Xanthine [periplasm] <-> Xanthine [cytosol]. xanthine reversible transport (periplasm), no gene assigned.
- H+ [periplasm] + Xanthosine [periplasm] <-> H+ [cytosol] + Xanthosine [cytosol]. Xanthosine transport via proton symport (periplasm), encoded by xapB.
- H+ [periplasm] + L-Xylulose [periplasm] -> H+ [cytosol] + L-Xylulose [cytosol]. L-xylulose transport in via proton symport (periplasm), encoded by yiaM and yiaO and yiaN.
- ATP [cytosol] + H2O [cytosol] + D-Xylose [periplasm] -> ADP [cytosol] + H+ [cytosol] + Phosphate [cytosol] + D-Xylose [cytosol]. D-xylose transport via ABC system (periplasm), encoded by xylH and xylF and xylG.
- H+ [periplasm] + D-Xylose [periplasm] -> H+ [cytosol] + D-Xylose [cytosol]. D-xylose transport in via proton symport (periplasm), encoded by xylE.
- L-Arabinose [periplasm] + ATP [cytosol] + H2O [cytosol] -> ADP [cytosol] + L-Arabinose [cytosol] + H+ [cytosol] + Phosphate [cytosol]. L-arabinose transport via ABC system (periplasm) (EC 3.6.3.17), encoded by araG and araH and araF.
- L-Arabinose [periplasm] + H+ [periplasm] <-> L-Arabinose [cytosol] + H+ [cytosol]. L-arabinose transport via proton symport (periplasm), encoded by araE.
- L-Arabinose [cytosol] + H+ [periplasm] -> L-Arabinose [periplasm] + H+ [cytosol]. L-arabinose transport via proton antiport (periplasm), encoded by ydeA.
- 1,5-Diaminopentane [cytosol] + H+ [periplasm] + L-Lysine [periplasm] -> 1,5-Diaminopentane [periplasm] + H+ [cytosol] + L-Lysine [cytosol]. Lysine/Cadaverine antiporter (periplasm), encoded by cadB.
- H+ [periplasm] + L-Lysine [cytosol] -> H+ [cytosol] + L-Lysine [periplasm]. L-lysine transport out via proton antiport (cytoplasm to periplasm), encoded by argO.
- ATP [cytosol] + H2O [cytosol] + L-Lysine [periplasm] -> ADP [cytosol] + H+ [cytosol] + L-Lysine [cytosol] + Phosphate [cytosol]. L-lysine transport via ABC system (periplasm) (EC 3.6.3.21), encoded by argT and hisM and hisQ and hisP.
- H+ [periplasm] + L-Lysine [periplasm] -> H+ [cytosol] + L-Lysine [cytosol]. L-lysine transport in via proton symport (periplasm), encoded by lysP.
- ATP [cytosol] + D-Carnitine [periplasm] + H2O [cytosol] -> ADP [cytosol] + D-Carnitine [cytosol] + H+ [cytosol] + Phosphate [cytosol]. D-carnitine transport via ABC system (periplasm), encoded by proV and proX and proW.
- D-Carnitine [periplasm] + H+ [periplasm] <-> D-Carnitine [cytosol] + H+ [cytosol]. D-carnitine outward transport (H+ antiport), encoded by proP.
- D-Carnitine [cytosol] + L-Carnitine [periplasm] -> D-Carnitine [periplasm] + L-Carnitine [cytosol]. L-carnitine/D-carnitine antiporter (periplasm), encoded by caiT.
- ATP [cytosol] + L-Cysteine [cytosol] + H2O [cytosol] -> ADP [cytosol] + L-Cysteine [periplasm] + H+ [cytosol] + Phosphate [cytosol]. L-cysteine export via ABC system (cytoplasm to periplasm) (EC 3.6.3.21), encoded by cydD and cydC.
- ATP [cytosol] + L-Cysteine [periplasm] + H2O [cytosol] -> ADP [cytosol] + L-Cysteine [cytosol] + H+ [cytosol] + Phosphate [cytosol]. L-cysteine uptake via ABC system (periplasm) (EC 3.6.3.21), no gene assigned.
- L-Cysteine [cytosol] -> L-Cysteine [periplasm]. L-cysteine export via facilitated transport, encoded by eamB or eamA.
- Formate [periplasm] + H+ [periplasm] -> Formate [cytosol] + H+ [cytosol]. formate transport via proton symport (uptake only, periplasm), encoded by focA or focB.
- Formate [cytosol] -> Formate [periplasm]. formate transport via diffusion (cytoplasm to periplasm), encoded by focA or focB.
- ATP [cytosol] + Reduced glutathione [cytosol] + H2O [cytosol] -> ADP [cytosol] + Reduced glutathione [periplasm] + H+ [cytosol] + Phosphate [cytosol]. glutathione export via ABC system (cytoplasm to periplasm), encoded by cydD and cydC.
- ATP [cytosol] + Reduced glutathione [periplasm] + H2O [cytosol] -> ADP [cytosol] + Reduced glutathione [cytosol] + H+ [cytosol] + Phosphate [cytosol]. Reduced glutathione via ABC system (periplasm), encoded by gsiA and gsiD and gsiC and gsiB.
- H+ [cytosol] + Indole [cytosol] -> H+ [periplasm] + Indole [periplasm]. Indole transport via proton symport, irreversible (periplasm), encoded by acrE and acrF.
- H+ [periplasm] + Indole [periplasm] <-> H+ [cytosol] + Indole [cytosol]. Indole transport via proton symport, reversible (periplasm), encoded by mtr.
- H+ [periplasm] + Lactose [cytosol] -> H+ [cytosol] + Lactose [periplasm]. Lactose transport via proton aniport (periplasm), encoded by ydeA or setA or setB.
- H+ [periplasm] + Lactose [periplasm] <-> H+ [cytosol] + Lactose [cytosol]. Lactose transport via proton symport (periplasm), encoded by lacY.
- 2 H+ [periplasm] + L-Malate [periplasm] -> 2 H+ [cytosol] + L-Malate [cytosol]. Malate transport via proton symport (2 H) (periplasm), encoded by dctA.
- H+ [periplasm] + L-Malate [cytosol] -> H+ [cytosol] + L-Malate [periplasm]. L-malate transport out via proton antiport (periplasm), no gene assigned.
- 3 H+ [periplasm] + L-Malate [periplasm] -> 3 H+ [cytosol] + L-Malate [cytosol]. Malate transport via proton symport (3 H) (periplasm), encoded by dcuA or dcuB.
- H+ [periplasm] + Melibiose [periplasm] -> H+ [cytosol] + Melibiose [cytosol]. melibiose transport in via symport (periplasm), encoded by melB.
- H+ [periplasm] + Melibiose [cytosol] -> H+ [cytosol] + Melibiose [periplasm]. melibiose transport in via antiport (periplasm), encoded by ydeA.
- ATP [cytosol] + H2O [cytosol] + L-Threonine [periplasm] -> ADP [cytosol] + H+ [cytosol] + Phosphate [cytosol] + L-Threonine [cytosol]. L-threonine transport via ABC system (periplasm), encoded by livG and livF and livH and livJ and livM.
- H+ [periplasm] + L-Threonine [cytosol] -> H+ [cytosol] + L-Threonine [periplasm]. L-threonine efflux transport via proton antiport (periplasm), encoded by rhtA or rhtC.
- H+ [periplasm] + L-Threonine [periplasm] <-> H+ [cytosol] + L-Threonine [cytosol]. L-threonine reversible transport via proton symport (periplasm), encoded by tdcC.
- Sodium [periplasm] + L-Threonine [periplasm] -> Sodium [cytosol] + L-Threonine [cytosol]. L-threonine  via sodium symport (periplasm), encoded by sstT.

Subsystem: Transport, Inner Membrane